AGORA 1.03 Bordetella hinzii OH87 BAL007II: Propanoate metabolism
Organism: Bordetella hinzii OH87 BAL007II
14 reactions and 31 genes.

1. 2-Hydroxybutyrate:NAD+ Oxidoreductase, EC 1.1.1.27
   2-Hydroxybutyrate + NAD+ ⇌ 2-Oxobutanoate + H+ + NADH  (cytosol)
   Genes: g.240068.CDS.1897 or g.240068.CDS.1029 or g.240068.CDS.1176

2. Acetoacetyl Coenzyme A:Acetate Coa-Transferase, EC 6.2.1.16
   acetoacetate + ATP + CoA → Acetoacetyl-CoA + AMP + Diphosphate  (cytosol)
   Genes: (g.240068.CDS.833 or g.240068.CDS.1900 or g.240068.CDS.4351 or g.240068.CDS.2760 or g.240068.CDS.1790 or g.240068.CDS.2930 or g.240068.CDS.4468 or g.240068.CDS.37) and g.240068.CDS.2643

3. (S)-Methylmalonyl-CoA hydrolase
   H2O + (S)-methylmalonyl-CoA(5-) → Methylmalonate + CoA + H+  (cytosol)
   Genes: g.240068.CDS.2234 or g.240068.CDS.4089

4. 3-Oxopropanoate:NADP+ oxidoreductase (decarboxylating, CoA-acetylating)
   CoA + 3-oxopropanoate + NADP+ ⇌ H+ + Malonyl-CoA + NADPH  (cytosol)
   Genes: g.240068.CDS.1018

5. Malonyl CoA pyruvate carboxytransferase
   Malonyl-CoA + pyruvate ⇌ Acetyl-CoA + Oxaloacetate  (cytosol)
   Genes: g.240068.CDS.1429 or g.240068.CDS.3689

6. 2-Methylcitrate Synthase, EC 2.3.3.5
   H2O + Oxaloacetate + Propanoyl-CoA → 2-methylcitrate(3-) + CoA + H+  (cytosol)
   Genes: g.240068.CDS.909

7. 2-methylcitrate dehydratase, EC 4.2.1.79
   2-methylcitrate(3-) → (Z)-but-2-ene-1,2,3-tricarboxylate + H2O  (cytosol)
   Genes: (g.240068.CDS.529 or g.240068.CDS.1128) or g.240068.CDS.639

8. 2-Methylisocitrate Dehydratase, EC 4.2.1.99
   (Z)-but-2-ene-1,2,3-tricarboxylate + H2O ⇌ (2S,3R)-3-hydroxybutane-1,2,3-tricarboxylate  (cytosol)
   Genes: g.240068.CDS.2535

9. methylisocitrate lyase, EC 4.1.3.30
   (2S,3R)-3-hydroxybutane-1,2,3-tricarboxylate ⇌ pyruvate + Succinate  (cytosol)
   Genes: g.240068.CDS.1663 or g.240068.CDS.2849 or g.240068.CDS.0

10. S 2 Methyl 3 oxopropanoyl CoA pyruvate carboxyltransferase
   (S)-methylmalonyl-CoA(5-) + pyruvate ⇌ Oxaloacetate + Propanoyl-CoA  (cytosol)
   Genes: g.240068.CDS.1429 or g.240068.CDS.3689

11. Phosphate acetyltransferase, EC 2.3.1.222, 2.3.1.8
   phosphate + Propanoyl-CoA → CoA + Propanoyl phosphate  (cytosol)
   Genes: g.240068.CDS.1369

12. Propionate kinase, EC 2.7.2.15
   ADP + Propanoyl phosphate ⇌ ATP + propionate  (cytosol)
   Genes: g.240068.CDS.1235

13. Acetate Coenzyme A Ligase (ADP-Forming), EC 6.2.1.13
   ATP + CoA + propionate → ADP + phosphate + Propanoyl-CoA  (cytosol)
   Genes: (g.240068.CDS.499 or g.240068.CDS.3122 or g.240068.CDS.520) and g.240068.CDS.3235

14. Acetyl Coenzyme A Synthase (Propionate), EC 6.2.1.17
   ATP + CoA + propionate → AMP + Propanoyl-CoA + Diphosphate  (cytosol)
   Genes: g.240068.CDS.3235